One subsystem of blankName (saracardoso/Metabolic_Models), a genome-scale metabolic model of Homo sapiens: 4034 reactions and 586 genes (part 7 of 21).

979. MAR05644
   Na+ [extracellular] + serine [extracellular] + threonine [cytosol] → Na+ [cytosol] + serine [cytosol] + threonine [extracellular]
   Genes: SLC7A6 or SLC1A5 or SLC1A4
   Evidence: PMID 14770309, 14770310 Closed in the default model.

980. MAR05501
   serine [cytosol] + tryptophan [extracellular] → serine [extracellular] + tryptophan [cytosol]
   Genes: SLC7A5
   Evidence: PMID 14770309, 14770310 Closed in the default model.

981. MAR05079
   serine [extracellular] → serine [cytosol]
   Genes: (SLC7A8 and SLC3A2) or SLC7A2 or SLC7A5 or SLC36A1 or SLC7A10 or SLC7A1 or SLC43A1 or SLC7A7 or SLC7A3 or SLC43A2
   Evidence: PMID 12930836, 16288981, 911815, 10049700, 10574970, 11389679, 11557028, 11564694, 12824232, 14574404 Closed in the default model.

982. MAR05503
   serine [cytosol] + tyrosine [extracellular] → serine [extracellular] + tyrosine [cytosol]
   Genes: SLC7A5
   Evidence: PMID 14770309, 14770310 Closed in the default model.

983. MAR05500
   methionine [cytosol] + serine [extracellular] → methionine [extracellular] + serine [cytosol]
   Genes: SLC7A5
   Evidence: PMID 14770309, 14770310 Closed in the default model.

984. MAR05324
   methionine [extracellular] + Na+ [extracellular] → methionine [cytosol] + Na+ [cytosol]
   Genes: SLC6A15 or SLC38A1 or SLC38A2 or SLC38A4 or SLC6A19 or SLC22A5 or SLC6A14
   Evidence: PMID 12845534 Closed in the default model.

985. MAR05073
   methionine [cytosol] → methionine [extracellular]
   Genes: (SLC7A8 and SLC3A2) or SLC7A2 or SLC7A5 or SLC36A1 or SLC7A1 or SLC43A1 or SLC7A7 or SLC7A3 or SLC43A2
   Evidence: PMID 12930836, 16288981, 911815, 10049700, 10574970, 11389679, 11557028, 11564694, 12824232, 14574404 Closed in the default model.

986. MAR05516
   leucine [cytosol] + methionine [extracellular] ⇌ leucine [extracellular] + methionine [cytosol]
   Genes: SLC7A5 and SLC3A2
   Evidence: PMID 14770309, 14770310

987. MAR05561
   homoserine [cytosol] + leucine [extracellular] → homoserine [extracellular] + leucine [cytosol]
   Genes: SLC7A5
   Evidence: PMID 14770309, 14770310 Closed in the default model.

988. MAR05799
   glutamine [cytosol] + homoserine [extracellular] + Na+ [extracellular] → glutamine [extracellular] + homoserine [cytosol] + Na+ [cytosol]
   Genes: SLC7A6
   Evidence: PMID 14770309, 14770310

989. MAR05510
   homoserine [cytosol] + serine [extracellular] → homoserine [extracellular] + serine [cytosol]
   Genes: SLC7A5
   Evidence: PMID 14770309, 14770310 Closed in the default model.

990. MAR05800
   homoserine [extracellular] + Na+ [extracellular] + serine [cytosol] → homoserine [cytosol] + Na+ [cytosol] + serine [extracellular]
   Genes: SLC7A6
   Evidence: PMID 14770309, 14770310

991. MAR05521
   homoserine [cytosol] + methionine [extracellular] → homoserine [extracellular] + methionine [cytosol]
   Genes: SLC7A5
   Evidence: PMID 14770309, 14770310 Closed in the default model.

992. MAR05801
   homoserine [extracellular] + methionine [cytosol] + Na+ [extracellular] → homoserine [cytosol] + methionine [extracellular] + Na+ [cytosol]
   Genes: SLC7A6
   Evidence: PMID 14770309, 14770310

993. MAR05531
   homoserine [cytosol] + tryptophan [extracellular] → homoserine [extracellular] + tryptophan [cytosol]
   Genes: SLC7A5 or ABCA1
   Evidence: PMID 14770309, 14770310 Closed in the default model.

994. MAR05802
   homoserine [extracellular] + Na+ [extracellular] + tryptophan [cytosol] → homoserine [cytosol] + Na+ [cytosol] + tryptophan [extracellular]
   Genes: SLC7A6
   Evidence: PMID 14770309, 14770310

995. MAR05540
   homoserine [cytosol] + phenylalanine [extracellular] → homoserine [extracellular] + phenylalanine [cytosol]
   Genes: SLC7A5 or ABCA1
   Evidence: PMID 14770309, 14770310 Closed in the default model.

996. MAR05803
   homoserine [extracellular] + Na+ [extracellular] + phenylalanine [cytosol] → homoserine [cytosol] + Na+ [cytosol] + phenylalanine [extracellular]
   Genes: SLC7A6
   Evidence: PMID 14770309, 14770310

997. MAR05548
   homoserine [cytosol] + tyrosine [extracellular] → homoserine [extracellular] + tyrosine [cytosol]
   Genes: SLC7A5
   Evidence: PMID 14770309, 14770310 Closed in the default model.

998. MAR05804
   homoserine [extracellular] + Na+ [extracellular] + tyrosine [cytosol] → homoserine [cytosol] + Na+ [cytosol] + tyrosine [extracellular]
   Genes: SLC7A6
   Evidence: PMID 14770309, 14770310

999. MAR05566
   homoserine [cytosol] + proline [extracellular] → homoserine [extracellular] + proline [cytosol]
   Genes: SLC7A5
   Evidence: PMID 14770309, 14770310 Closed in the default model.

1000. MAR05805
   cysteine [cytosol] + homoserine [extracellular] + Na+ [extracellular] → cysteine [extracellular] + homoserine [cytosol] + Na+ [cytosol]
   Genes: SLC7A6
   Evidence: PMID 14770309, 14770310

1001. MAR06377
   cysteine [extracellular] + Na+ [extracellular] → cysteine [cytosol] + Na+ [cytosol]
   Genes: SLC6A15 or SLC1A5 or SLC1A4 or SLC38A4 or SLC6A19 or SLC6A14
   Evidence: PMID 12845534, 10823827, 11452978, 15632147 Closed in the default model.

1002. MAR05775
   cysteine [cytosol] + Na+ [extracellular] + valine [extracellular] → cysteine [extracellular] + Na+ [cytosol] + valine [cytosol]
   Genes: SLC7A6
   Evidence: PMID 14770309, 14770310

1003. MAR09599
   chloride [extracellular] + cysteine [extracellular] + 2 Na+ [extracellular] → chloride [cytosol] + cysteine [cytosol] + 2 Na+ [cytosol]
   Genes: SLC6A9 or SLC6A14 Closed in the default model.

1004. MAR05790
   cysteine [cytosol] + Na+ [extracellular] + threonine [extracellular] → cysteine [extracellular] + Na+ [cytosol] + threonine [cytosol]
   Genes: SLC7A6 or SLC1A5 or SLC1A4
   Evidence: PMID 14770309, 14770310 Closed in the default model.

1005. Transport of L-Cysteine with Symport of Sodium And Antiport of Proton by Snat5 Transporter
   cysteine [extracellular] + H+ [cytosol] + Na+ [extracellular] ⇌ cysteine [cytosol] + H+ [extracellular] + Na+ [cytosol]
   Genes: SLC38A5
   Evidence: PMID 12845534, 4652039, 18195088

1006. MAR05820
   cysteine [cytosol] + isoleucine [extracellular] + Na+ [extracellular] → cysteine [extracellular] + isoleucine [cytosol] + Na+ [cytosol]
   Genes: SLC7A6
   Evidence: PMID 14770309, 14770310

1007. Cysteine Transport by B0At3
   chloride [extracellular] + cysteine [extracellular] + Na+ [extracellular] → chloride [cytosol] + cysteine [cytosol] + Na+ [cytosol]
   Genes: CLTRN and SLC6A18 Closed in the default model.

1008. MAR05915
   cysteine [cytosol] + lysine [extracellular] → cysteine [extracellular] + lysine [cytosol]
   Genes: SLC7A9 and SLC7A6 and SLC3A1
   Evidence: PMID 14770309, 14770310

1009. MAR05847
   lysine [cytosol] + methionine [extracellular] + Na+ [extracellular] → lysine [extracellular] + methionine [cytosol] + Na+ [cytosol]
   Genes: SLC7A6
   Evidence: PMID 14770309, 14770310

1010. MAR05908
   alanine [cytosol] + lysine [extracellular] → alanine [extracellular] + lysine [cytosol]
   Genes: SLC7A9 and SLC7A6 and SLC3A1
   Evidence: PMID 14770309, 14770310

1011. MAR05852
   lysine [cytosol] + Na+ [extracellular] + tryptophan [extracellular] → lysine [extracellular] + Na+ [cytosol] + tryptophan [cytosol]
   Genes: SLC7A6
   Evidence: PMID 14770309, 14770310

1012. MAR05909
   glutamine [cytosol] + lysine [extracellular] → glutamine [extracellular] + lysine [cytosol]
   Genes: SLC7A9 and SLC7A6 and SLC3A1
   Evidence: PMID 14770309, 14770310

1013. MAR05857
   lysine [cytosol] + Na+ [extracellular] + phenylalanine [extracellular] → lysine [extracellular] + Na+ [cytosol] + phenylalanine [cytosol]
   Genes: SLC7A6
   Evidence: PMID 14770309, 14770310

1014. MAR05910
   lysine [extracellular] + serine [cytosol] → lysine [cytosol] + serine [extracellular]
   Genes: SLC7A9 and SLC7A6 and SLC3A1
   Evidence: PMID 14770309, 14770310

1015. MAR05862
   lysine [cytosol] + Na+ [extracellular] + tyrosine [extracellular] → lysine [extracellular] + Na+ [cytosol] + tyrosine [cytosol]
   Genes: SLC7A6
   Evidence: PMID 14770309, 14770310

1016. MAR05911
   lysine [extracellular] + methionine [cytosol] → lysine [cytosol] + methionine [extracellular]
   Genes: SLC7A9 and SLC7A6 and SLC3A1
   Evidence: PMID 14770309, 14770310

1017. MAR05872
   leucine [extracellular] + lysine [cytosol] + Na+ [extracellular] → leucine [cytosol] + lysine [extracellular] + Na+ [cytosol]
   Genes: SLC7A6
   Evidence: PMID 14770309, 14770310

1018. MAR05526
   leucine [cytosol] + tryptophan [extracellular] → leucine [extracellular] + tryptophan [cytosol]
   Genes: SLC7A5
   Evidence: PMID 14770309, 14770310 Closed in the default model.

1019. MAR05562
   isoleucine [cytosol] + leucine [extracellular] → isoleucine [extracellular] + leucine [cytosol]
   Genes: SLC7A5
   Evidence: PMID 14770309, 14770310 Closed in the default model.

1020. MAR05316
   isoleucine [extracellular] + Na+ [extracellular] → isoleucine [cytosol] + Na+ [cytosol]
   Genes: SLC6A15 or SLC6A19 or SLC6A14
   Evidence: PMID 12930836, 17322374 Closed in the default model.

1021. MAR05092
   isoleucine [cytosol] → isoleucine [extracellular]
   Genes: (SLC7A8 and SLC3A2) or SLC7A2 or SLC7A5 or SLC36A1 or SLC7A1 or SLC43A1 or SLC7A7 or SLC7A3 or SLC43A2
   Evidence: PMID 12930836, 16288981, 911815, 10049700, 10574970, 11389679, 11557028, 11564694, 12824232, 14574404 Closed in the default model.

1022. MAR05577
   homoserine [cytosol] + isoleucine [extracellular] → homoserine [extracellular] + isoleucine [cytosol]
   Genes: SLC7A5
   Evidence: PMID 14770309, 14770310 Closed in the default model.

1023. MAR05806
   homoserine [extracellular] + leucine [cytosol] + Na+ [extracellular] → homoserine [cytosol] + leucine [extracellular] + Na+ [cytosol]
   Genes: SLC7A6
   Evidence: PMID 14770309, 14770310

1024. MAR05573
   homoserine [cytosol] + valine [extracellular] → homoserine [extracellular] + valine [cytosol]
   Genes: SLC7A5
   Evidence: PMID 14770309, 14770310 Closed in the default model.

1025. MAR05807
   homoserine [extracellular] + Na+ [extracellular] + proline [cytosol] → homoserine [cytosol] + Na+ [cytosol] + proline [extracellular]
   Genes: SLC7A6
   Evidence: PMID 14770309, 14770310

1026. MAR05575
   homoserine [cytosol] + threonine [extracellular] → homoserine [extracellular] + threonine [cytosol]
   Genes: SLC7A5
   Evidence: PMID 14770309, 14770310 Closed in the default model.

1027. MAR05808
   asparagine [cytosol] + homoserine [extracellular] + Na+ [extracellular] → asparagine [extracellular] + homoserine [cytosol] + Na+ [cytosol]
   Genes: SLC7A6
   Evidence: PMID 14770309, 14770310

1028. MAR05645
   homoserine [cytosol] + Na+ [extracellular] + serine [extracellular] → homoserine [extracellular] + Na+ [cytosol] + serine [cytosol]
   Genes: SLC7A6 or SLC7A5
   Evidence: PMID 14770309, 14770310 Closed in the default model.

1029. MAR05809
   homoserine [extracellular] + Na+ [extracellular] + valine [cytosol] → homoserine [cytosol] + Na+ [cytosol] + valine [extracellular]
   Genes: SLC7A6
   Evidence: PMID 14770309, 14770310

1030. MAR05660
   homoserine [cytosol] + methionine [extracellular] + Na+ [extracellular] → homoserine [extracellular] + methionine [cytosol] + Na+ [cytosol]
   Genes: SLC7A6 or SLC7A5
   Evidence: PMID 14770309, 14770310 Closed in the default model.

1031. MAR05810
   homoserine [extracellular] + Na+ [extracellular] + threonine [cytosol] → homoserine [cytosol] + Na+ [cytosol] + threonine [extracellular]
   Genes: SLC7A6
   Evidence: PMID 14770309, 14770310

1032. MAR05675
   homoserine [cytosol] + Na+ [extracellular] + tryptophan [extracellular] → homoserine [extracellular] + Na+ [cytosol] + tryptophan [cytosol]
   Genes: SLC7A6 or SLC7A5
   Evidence: PMID 14770309, 14770310 Closed in the default model.

1033. MAR05811
   homoserine [extracellular] + isoleucine [cytosol] + Na+ [extracellular] → homoserine [cytosol] + isoleucine [extracellular] + Na+ [cytosol]
   Genes: SLC7A6
   Evidence: PMID 14770309, 14770310

1034. MAR05690
   homoserine [cytosol] + Na+ [extracellular] + phenylalanine [extracellular] → homoserine [extracellular] + Na+ [cytosol] + phenylalanine [cytosol]
   Genes: SLC7A6
   Evidence: PMID 14770309, 14770310

1035. MAR05897
   homoserine [extracellular] + lysine [cytosol] + Na+ [extracellular] → homoserine [cytosol] + lysine [extracellular] + Na+ [cytosol]
   Genes: SLC7A6
   Evidence: PMID 14770309, 14770310

1036. MAR05705
   homoserine [cytosol] + Na+ [extracellular] + tyrosine [extracellular] → homoserine [extracellular] + Na+ [cytosol] + tyrosine [cytosol]
   Genes: SLC7A6
   Evidence: PMID 14770309, 14770310

1037. MAR05899
   homoserine [extracellular] + Na+ [extracellular] + ornithine [cytosol] → homoserine [cytosol] + Na+ [cytosol] + ornithine [extracellular]
   Genes: SLC7A6
   Evidence: PMID 14770309, 14770310

1038. MAR05735
   homoserine [cytosol] + leucine [extracellular] + Na+ [extracellular] → homoserine [extracellular] + leucine [cytosol] + Na+ [cytosol]
   Genes: SLC7A6
   Evidence: PMID 14770309, 14770310

1039. MAR05900
   histidine [cytosol] + homoserine [extracellular] + Na+ [extracellular] → histidine [extracellular] + homoserine [cytosol] + Na+ [cytosol]
   Genes: SLC7A6
   Evidence: PMID 14770309, 14770310

1040. MAR05958
   histidine [extracellular] + serine [cytosol] → histidine [cytosol] + serine [extracellular]
   Genes: SLC7A9 and SLC7A6 and SLC3A1
   Evidence: PMID 14770309, 14770310

1041. MAR05855
   histidine [cytosol] + Na+ [extracellular] + tryptophan [extracellular] → histidine [extracellular] + Na+ [cytosol] + tryptophan [cytosol]
   Genes: SLC7A6
   Evidence: PMID 14770309, 14770310

1042. MAR05959
   histidine [extracellular] + methionine [cytosol] → histidine [cytosol] + methionine [extracellular]
   Genes: SLC7A9 and SLC7A6 and SLC3A1
   Evidence: PMID 14770309, 14770310

1043. MAR05860
   histidine [cytosol] + Na+ [extracellular] + phenylalanine [extracellular] → histidine [extracellular] + Na+ [cytosol] + phenylalanine [cytosol]
   Genes: SLC7A6
   Evidence: PMID 14770309, 14770310

1044. MAR05960
   histidine [extracellular] + tryptophan [cytosol] → histidine [cytosol] + tryptophan [extracellular]
   Genes: SLC7A9 and SLC7A6 and SLC3A1
   Evidence: PMID 14770309, 14770310

1045. MAR05865
   histidine [cytosol] + Na+ [extracellular] + tyrosine [extracellular] → histidine [extracellular] + Na+ [cytosol] + tyrosine [cytosol]
   Genes: SLC7A6
   Evidence: PMID 14770309, 14770310

1046. MAR05961
   histidine [extracellular] + phenylalanine [cytosol] → histidine [cytosol] + phenylalanine [extracellular]
   Genes: SLC7A9 and SLC7A6 and SLC3A1
   Evidence: PMID 14770309, 14770310

1047. MAR05875
   histidine [cytosol] + leucine [extracellular] + Na+ [extracellular] → histidine [extracellular] + leucine [cytosol] + Na+ [cytosol]
   Genes: SLC7A6
   Evidence: PMID 14770309, 14770310

1048. MAR05962
   histidine [extracellular] + tyrosine [cytosol] → histidine [cytosol] + tyrosine [extracellular]
   Genes: SLC7A9 and SLC7A6 and SLC3A1
   Evidence: PMID 14770309, 14770310

1049. MAR05880
   histidine [cytosol] + Na+ [extracellular] + proline [extracellular] → histidine [extracellular] + Na+ [cytosol] + proline [cytosol]
   Genes: SLC7A6
   Evidence: PMID 14770309, 14770310

1050. MAR05963
   cysteine [cytosol] + histidine [extracellular] → cysteine [extracellular] + histidine [cytosol]
   Genes: SLC7A9 and SLC7A6 and SLC3A1
   Evidence: PMID 14770309, 14770310

1051. MAR05890
   histidine [cytosol] + Na+ [extracellular] + valine [extracellular] → histidine [extracellular] + Na+ [cytosol] + valine [cytosol]
   Genes: SLC7A6
   Evidence: PMID 14770309, 14770310

1052. MAR05964
   histidine [extracellular] + leucine [cytosol] → histidine [cytosol] + leucine [extracellular]
   Genes: SLC7A9 and SLC7A6 and SLC3A1
   Evidence: PMID 14770309, 14770310

1053. MAR05895
   histidine [cytosol] + Na+ [extracellular] + threonine [extracellular] → histidine [extracellular] + Na+ [cytosol] + threonine [cytosol]
   Genes: SLC7A6
   Evidence: PMID 14770309, 14770310

1054. MAR05965
   histidine [extracellular] + proline [cytosol] → histidine [cytosol] + proline [extracellular]
   Genes: SLC7A9 and SLC7A6 and SLC3A1
   Evidence: PMID 14770309, 14770310

1055. MAR05905
   histidine [cytosol] + isoleucine [extracellular] + Na+ [extracellular] → histidine [extracellular] + isoleucine [cytosol] + Na+ [cytosol]
   Genes: SLC7A6
   Evidence: PMID 14770309, 14770310

1056. MAR05966
   asparagine [cytosol] + histidine [extracellular] → asparagine [extracellular] + histidine [cytosol]
   Genes: SLC7A9 and SLC7A6 and SLC3A1
   Evidence: PMID 14770309, 14770310

1057. MAR06303
   H+ [cytosol] + histidine [cytosol] + lysine [mitochondria] → H+ [mitochondria] + histidine [mitochondria] + lysine [cytosol]
   Genes: SLC25A2
   Evidence: PMID 14598172 Closed in the default model.

1058. MAR06304
   histidine [mitochondria] + lysine [cytosol] + H+ [inner mitochondria] → H+ [mitochondria] + histidine [cytosol] + lysine [mitochondria]
   Genes: SLC25A2
   Evidence: PMID 14598172 Closed in the default model.

1059. MAR06313
   H+ [cytosol] + histidine [cytosol] + ornithine [mitochondria] → H+ [mitochondria] + histidine [mitochondria] + ornithine [cytosol]
   Genes: SLC25A15 or SLC25A2
   Evidence: PMID 14598172 Closed in the default model.

1060. MAR06314
   histidine [mitochondria] + ornithine [cytosol] + H+ [inner mitochondria] → H+ [mitochondria] + histidine [cytosol] + ornithine [mitochondria]
   Genes: SLC25A15 or SLC25A2
   Evidence: PMID 14598172 Closed in the default model.

1061. MAR06325
   histidine [cytosol] + H+ [inner mitochondria] → H+ [mitochondria] + histidine [mitochondria]
   Genes: SLC25A2 Closed in the default model.

1062. MAR06326
   histidine [mitochondria] + H+ [inner mitochondria] → H+ [mitochondria] + histidine [cytosol]
   Genes: SLC25A2
   Evidence: PMID 14598172, 8132483 Closed in the default model.

1063. MAR05105
   H+ [cytosol] + ornithine [mitochondria] → H+ [mitochondria] + ornithine [cytosol]
   Genes: SLC25A15 or SLC25A2
   Evidence: PMID 14598172, 8132483

1064. MAR05844
   Na+ [extracellular] + ornithine [cytosol] + serine [extracellular] → Na+ [cytosol] + ornithine [extracellular] + serine [cytosol]
   Genes: SLC7A6
   Evidence: PMID 14770309, 14770310

1065. MAR05094
   ornithine [extracellular] → ornithine [cytosol]
   Genes: SLC7A2 or SLC38A4 or SLC7A1 or SLC7A3
   Evidence: PMID 14770310, 11004451, 15465786, 16082501, 17466261, 7718542, 10049700, 10072483, 10391915, 10574970, 11311135, 11389679, 11557028, 11564694, 11742812, 11827462, 12117417, 12824232, 14574404, 7690540, 9751058, 9759917, 12883891, 16288981, 1904693, 4424190, 6432599, 9868191 Closed in the default model.

1066. MAR05849
   methionine [extracellular] + Na+ [extracellular] + ornithine [cytosol] → methionine [cytosol] + Na+ [cytosol] + ornithine [extracellular]
   Genes: SLC7A6
   Evidence: PMID 14770309, 14770310

1067. MAR05512
   methionine [cytosol] + tryptophan [extracellular] → methionine [extracellular] + tryptophan [cytosol]
   Genes: SLC7A5
   Evidence: PMID 14770309, 14770310 Closed in the default model.

1068. MAR05522
   isoleucine [cytosol] + methionine [extracellular] → isoleucine [extracellular] + methionine [cytosol]
   Genes: SLC7A5
   Evidence: PMID 14770309, 14770310 Closed in the default model.

1069. MAR05813
   alanine [cytosol] + isoleucine [extracellular] + Na+ [extracellular] → alanine [extracellular] + isoleucine [cytosol] + Na+ [cytosol]
   Genes: SLC7A6
   Evidence: PMID 14770309, 14770310

1070. MAR05511
   isoleucine [cytosol] + serine [extracellular] → isoleucine [extracellular] + serine [cytosol]
   Genes: SLC7A5
   Evidence: PMID 14770309, 14770310 Closed in the default model.

1071. MAR05814
   glutamine [cytosol] + isoleucine [extracellular] + Na+ [extracellular] → glutamine [extracellular] + isoleucine [cytosol] + Na+ [cytosol]
   Genes: SLC7A6
   Evidence: PMID 14770309, 14770310

1072. MAR05532
   isoleucine [cytosol] + tryptophan [extracellular] → isoleucine [extracellular] + tryptophan [cytosol]
   Genes: SLC7A5 or ABCA1
   Evidence: PMID 14770309, 14770310 Closed in the default model.

1073. MAR05815
   isoleucine [extracellular] + Na+ [extracellular] + serine [cytosol] → isoleucine [cytosol] + Na+ [cytosol] + serine [extracellular]
   Genes: SLC7A6
   Evidence: PMID 14770309, 14770310

1074. MAR05541
   isoleucine [cytosol] + phenylalanine [extracellular] → isoleucine [extracellular] + phenylalanine [cytosol]
   Genes: SLC7A5 or ABCA1
   Evidence: PMID 14770309, 14770310 Closed in the default model.

1075. MAR05816
   isoleucine [extracellular] + methionine [cytosol] + Na+ [extracellular] → isoleucine [cytosol] + methionine [extracellular] + Na+ [cytosol]
   Genes: SLC7A6
   Evidence: PMID 14770309, 14770310

1076. MAR05549
   isoleucine [cytosol] + tyrosine [extracellular] → isoleucine [extracellular] + tyrosine [cytosol]
   Genes: SLC7A5
   Evidence: PMID 14770309, 14770310 Closed in the default model.

1077. MAR05817
   isoleucine [extracellular] + Na+ [extracellular] + tryptophan [cytosol] → isoleucine [cytosol] + Na+ [cytosol] + tryptophan [extracellular]
   Genes: SLC7A6
   Evidence: PMID 14770309, 14770310

1078. MAR05567
   isoleucine [cytosol] + proline [extracellular] → isoleucine [extracellular] + proline [cytosol]
   Genes: SLC7A5
   Evidence: PMID 14770309, 14770310 Closed in the default model.

1079. MAR05818
   isoleucine [extracellular] + Na+ [extracellular] + phenylalanine [cytosol] → isoleucine [cytosol] + Na+ [cytosol] + phenylalanine [extracellular]
   Genes: SLC7A6
   Evidence: PMID 14770309, 14770310

1080. MAR05574
   isoleucine [cytosol] + valine [extracellular] → isoleucine [extracellular] + valine [cytosol]
   Genes: SLC7A5
   Evidence: PMID 14770309, 14770310 Closed in the default model.

1081. MAR05819
   isoleucine [extracellular] + Na+ [extracellular] + tyrosine [cytosol] → isoleucine [cytosol] + Na+ [cytosol] + tyrosine [extracellular]
   Genes: SLC7A6
   Evidence: PMID 14770309, 14770310

1082. MAR05576
   isoleucine [cytosol] + threonine [extracellular] → isoleucine [extracellular] + threonine [cytosol]
   Genes: SLC7A5
   Evidence: PMID 14770309, 14770310 Closed in the default model.

1083. MAR05821
   isoleucine [extracellular] + leucine [cytosol] + Na+ [extracellular] → isoleucine [cytosol] + leucine [extracellular] + Na+ [cytosol]
   Genes: SLC7A6
   Evidence: PMID 14770309, 14770310

1084. MAR05646
   isoleucine [cytosol] + Na+ [extracellular] + serine [extracellular] → isoleucine [extracellular] + Na+ [cytosol] + serine [cytosol]
   Genes: SLC7A6 or SLC7A5
   Evidence: PMID 14770309, 14770310 Closed in the default model.

1085. MAR05822
   isoleucine [extracellular] + Na+ [extracellular] + proline [cytosol] → isoleucine [cytosol] + Na+ [cytosol] + proline [extracellular]
   Genes: SLC7A6
   Evidence: PMID 14770309, 14770310

1086. MAR05661
   isoleucine [cytosol] + methionine [extracellular] + Na+ [extracellular] → isoleucine [extracellular] + methionine [cytosol] + Na+ [cytosol]
   Genes: SLC7A6 or SLC7A5
   Evidence: PMID 14770309, 14770310 Closed in the default model.

1087. MAR05823
   asparagine [cytosol] + isoleucine [extracellular] + Na+ [extracellular] → asparagine [extracellular] + isoleucine [cytosol] + Na+ [cytosol]
   Genes: SLC7A6
   Evidence: PMID 14770309, 14770310

1088. MAR05676
   isoleucine [cytosol] + Na+ [extracellular] + tryptophan [extracellular] → isoleucine [extracellular] + Na+ [cytosol] + tryptophan [cytosol]
   Genes: SLC7A6 or SLC7A5
   Evidence: PMID 14770309, 14770310 Closed in the default model.

1089. MAR05824
   isoleucine [extracellular] + Na+ [extracellular] + valine [cytosol] → isoleucine [cytosol] + Na+ [cytosol] + valine [extracellular]
   Genes: SLC7A6
   Evidence: PMID 14770309, 14770310

1090. MAR05691
   isoleucine [cytosol] + Na+ [extracellular] + phenylalanine [extracellular] → isoleucine [extracellular] + Na+ [cytosol] + phenylalanine [cytosol]
   Genes: SLC7A6
   Evidence: PMID 14770309, 14770310

1091. MAR05825
   isoleucine [extracellular] + Na+ [extracellular] + threonine [cytosol] → isoleucine [cytosol] + Na+ [cytosol] + threonine [extracellular]
   Genes: SLC7A6
   Evidence: PMID 14770309, 14770310

1092. MAR05706
   isoleucine [cytosol] + Na+ [extracellular] + tyrosine [extracellular] → isoleucine [extracellular] + Na+ [cytosol] + tyrosine [cytosol]
   Genes: SLC7A6
   Evidence: PMID 14770309, 14770310

1093. MAR05826
   homoserine [cytosol] + isoleucine [extracellular] + Na+ [extracellular] → homoserine [extracellular] + isoleucine [cytosol] + Na+ [cytosol]
   Genes: SLC7A6
   Evidence: PMID 14770309, 14770310

1094. MAR06379
   homoserine [extracellular] + Na+ [extracellular] → homoserine [cytosol] + Na+ [cytosol]
   Genes: SLC7A2 or SLC7A1 or SLC7A3
   Evidence: PMID 12845534, 10823827, 11452978, 15632147 Closed in the default model.

1095. MAR05750
   homoserine [cytosol] + Na+ [extracellular] + proline [extracellular] → homoserine [extracellular] + Na+ [cytosol] + proline [cytosol]
   Genes: SLC7A6
   Evidence: PMID 14770309, 14770310

1096. MAR06383
   H+ [cytosol] + homoserine [extracellular] + Na+ [extracellular] → H+ [extracellular] + homoserine [cytosol] + Na+ [cytosol]
   Genes: SLC7A2 or SLC7A1 or SLC7A3
   Evidence: PMID 12845534 Closed in the default model.

1097. MAR05780
   homoserine [cytosol] + Na+ [extracellular] + valine [extracellular] → homoserine [extracellular] + Na+ [cytosol] + valine [cytosol]
   Genes: SLC7A6
   Evidence: PMID 14770309, 14770310

1098. MAR05089
   valine [cytosol] → valine [extracellular]
   Genes: (SLC7A8 and SLC3A2) or SLC7A2 or SLC7A5 or SLC36A1 or SLC7A1 or SLC43A1 or SLC7A7 or SLC7A3 or SLC43A2
   Evidence: PMID 12930836, 16288981, 911815, 10049700, 10574970, 11389679, 11557028, 11564694, 12824232, 14574404 Closed in the default model.

1099. MAR05314
   Na+ [extracellular] + valine [extracellular] → Na+ [cytosol] + valine [cytosol]
   Genes: SLC6A15 or SLC6A19 or SLC6A14
   Evidence: PMID 12930836, 17322374 Closed in the default model.

1100. MAR05643
   Na+ [extracellular] + serine [extracellular] + valine [cytosol] → Na+ [cytosol] + serine [cytosol] + valine [extracellular]
   Genes: SLC7A6 or SLC7A5
   Evidence: PMID 14770309, 14770310 Closed in the default model.

1101. MAR05508
   serine [cytosol] + valine [extracellular] → serine [extracellular] + valine [cytosol]
   Genes: SLC7A5
   Evidence: PMID 14770309, 14770310 Closed in the default model.

1102. MAR05502
   phenylalanine [cytosol] + serine [extracellular] → phenylalanine [extracellular] + serine [cytosol]
   Genes: SLC7A5
   Evidence: PMID 14770309, 14770310 Closed in the default model.

1103. MAR05319
   Na+ [extracellular] + phenylalanine [extracellular] → Na+ [cytosol] + phenylalanine [cytosol]
   Genes: SLC7A2 or SLC38A1 or SLC38A2 or SLC38A4 or SLC7A1 or SLC7A3 or SLC6A19 or SLC6A14 Closed in the default model.

1104. MAR05082
   phenylalanine [cytosol] → phenylalanine [extracellular]
   Genes: (SLC7A8 and SLC3A2) or SLC7A2 or SLC7A5 or SLC16A10 or SLC36A1 or SLC7A1 or SLC43A1 or SLC7A7 or SLC7A3 or SLC43A2
   Evidence: PMID 12930836, 16288981, 911815, 10049700, 10574970, 11389679, 11557028, 11564694, 12824232, 14574404 Closed in the default model.

1105. MAR05513
   methionine [cytosol] + phenylalanine [extracellular] → methionine [extracellular] + phenylalanine [cytosol]
   Genes: SLC7A5
   Evidence: PMID 14770309, 14770310 Closed in the default model.

1106. MAR05650
   methionine [extracellular] + Na+ [extracellular] + serine [cytosol] → methionine [cytosol] + Na+ [cytosol] + serine [extracellular]
   Genes: SLC7A6 or SLC7A5
   Evidence: PMID 14770309, 14770310 Closed in the default model.

1107. MAR05514
   methionine [cytosol] + tyrosine [extracellular] → methionine [extracellular] + tyrosine [cytosol]
   Genes: SLC7A5
   Evidence: PMID 14770309, 14770310 Closed in the default model.

1108. MAR05651
   methionine [extracellular] + Na+ [extracellular] + tryptophan [cytosol] → methionine [cytosol] + Na+ [cytosol] + tryptophan [extracellular]
   Genes: SLC7A6 or SLC7A5
   Evidence: PMID 14770309, 14770310 Closed in the default model.

1109. MAR05517
   methionine [cytosol] + proline [extracellular] → methionine [extracellular] + proline [cytosol]
   Genes: SLC7A5
   Evidence: PMID 14770309, 14770310 Closed in the default model.

1110. MAR05652
   methionine [extracellular] + Na+ [extracellular] + phenylalanine [cytosol] → methionine [cytosol] + Na+ [cytosol] + phenylalanine [extracellular]
   Genes: SLC7A6 or SLC7A5
   Evidence: PMID 14770309, 14770310 Closed in the default model.

1111. MAR05519
   methionine [cytosol] + valine [extracellular] → methionine [extracellular] + valine [cytosol]
   Genes: SLC7A5
   Evidence: PMID 14770309, 14770310 Closed in the default model.

1112. MAR05653
   methionine [extracellular] + Na+ [extracellular] + tyrosine [cytosol] → methionine [cytosol] + Na+ [cytosol] + tyrosine [extracellular]
   Genes: SLC7A6 or SLC7A5
   Evidence: PMID 14770309, 14770310 Closed in the default model.

1113. MAR05520
   methionine [cytosol] + threonine [extracellular] → methionine [extracellular] + threonine [cytosol]
   Genes: SLC7A5
   Evidence: PMID 14770309, 14770310 Closed in the default model.

1114. MAR05655
   leucine [cytosol] + methionine [extracellular] + Na+ [extracellular] → leucine [extracellular] + methionine [cytosol] + Na+ [cytosol]
   Genes: SLC7A6 or SLC7A5
   Evidence: PMID 14770309, 14770310 Closed in the default model.

1115. MAR05725
   leucine [extracellular] + Na+ [extracellular] + serine [cytosol] → leucine [cytosol] + Na+ [cytosol] + serine [extracellular]
   Genes: SLC7A6
   Evidence: PMID 14770309, 14770310

1116. MAR05535
   leucine [cytosol] + phenylalanine [extracellular] → leucine [extracellular] + phenylalanine [cytosol]
   Genes: SLC7A5 or ABCA1
   Evidence: PMID 14770309, 14770310 Closed in the default model.

1117. MAR05726
   leucine [extracellular] + methionine [cytosol] + Na+ [extracellular] → leucine [cytosol] + methionine [extracellular] + Na+ [cytosol]
   Genes: SLC7A6
   Evidence: PMID 14770309, 14770310

1118. MAR05543
   leucine [cytosol] + tyrosine [extracellular] → leucine [extracellular] + tyrosine [cytosol]
   Genes: SLC7A5
   Evidence: PMID 14770309, 14770310 Closed in the default model.

1119. MAR05727
   leucine [extracellular] + Na+ [extracellular] + tryptophan [cytosol] → leucine [cytosol] + Na+ [cytosol] + tryptophan [extracellular]
   Genes: SLC7A6
   Evidence: PMID 14770309, 14770310

1120. MAR05557
   leucine [cytosol] + proline [extracellular] → leucine [extracellular] + proline [cytosol]
   Genes: SLC7A5
   Evidence: PMID 14770309, 14770310 Closed in the default model.

1121. MAR05728
   leucine [extracellular] + Na+ [extracellular] + phenylalanine [cytosol] → leucine [cytosol] + Na+ [cytosol] + phenylalanine [extracellular]
   Genes: SLC7A6
   Evidence: PMID 14770309, 14770310

1122. MAR05559
   leucine [cytosol] + valine [extracellular] → leucine [extracellular] + valine [cytosol]
   Genes: SLC7A5
   Evidence: PMID 14770309, 14770310 Closed in the default model.

1123. MAR05729
   leucine [extracellular] + Na+ [extracellular] + tyrosine [cytosol] → leucine [cytosol] + Na+ [cytosol] + tyrosine [extracellular]
   Genes: SLC7A6
   Evidence: PMID 14770309, 14770310

1124. MAR05560
   leucine [cytosol] + threonine [extracellular] → leucine [extracellular] + threonine [cytosol]
   Genes: SLC7A5
   Evidence: PMID 14770309, 14770310 Closed in the default model.

1125. MAR05731
   leucine [extracellular] + Na+ [extracellular] + proline [cytosol] → leucine [cytosol] + Na+ [cytosol] + proline [extracellular]
   Genes: SLC7A6
   Evidence: PMID 14770309, 14770310

1126. MAR05640
   leucine [cytosol] + Na+ [extracellular] + serine [extracellular] → leucine [extracellular] + Na+ [cytosol] + serine [cytosol]
   Genes: SLC7A6 or SLC7A5
   Evidence: PMID 14770309, 14770310 Closed in the default model.

1127. MAR05733
   leucine [extracellular] + Na+ [extracellular] + valine [cytosol] → leucine [cytosol] + Na+ [cytosol] + valine [extracellular]
   Genes: SLC7A6
   Evidence: PMID 14770309, 14770310

1128. MAR05670
   leucine [cytosol] + Na+ [extracellular] + tryptophan [extracellular] → leucine [extracellular] + Na+ [cytosol] + tryptophan [cytosol]
   Genes: SLC7A6 or SLC7A5
   Evidence: PMID 14770309, 14770310 Closed in the default model.

1129. MAR05734
   leucine [extracellular] + Na+ [extracellular] + threonine [cytosol] → leucine [cytosol] + Na+ [cytosol] + threonine [extracellular]
   Genes: SLC7A6
   Evidence: PMID 14770309, 14770310

1130. MAR05685
   leucine [cytosol] + Na+ [extracellular] + phenylalanine [extracellular] → leucine [extracellular] + Na+ [cytosol] + phenylalanine [cytosol]
   Genes: SLC7A6
   Evidence: PMID 14770309, 14770310

1131. MAR05736
   isoleucine [cytosol] + leucine [extracellular] + Na+ [extracellular] → isoleucine [extracellular] + leucine [cytosol] + Na+ [cytosol]
   Genes: SLC7A6
   Evidence: PMID 14770309, 14770310

1132. MAR05902
   isoleucine [extracellular] + lysine [cytosol] + Na+ [extracellular] → isoleucine [cytosol] + lysine [extracellular] + Na+ [cytosol]
   Genes: SLC7A6
   Evidence: PMID 14770309, 14770310

1133. MAR05751
   isoleucine [cytosol] + Na+ [extracellular] + proline [extracellular] → isoleucine [extracellular] + Na+ [cytosol] + proline [cytosol]
   Genes: SLC7A6
   Evidence: PMID 14770309, 14770310

1134. MAR05904
   isoleucine [extracellular] + Na+ [extracellular] + ornithine [cytosol] → isoleucine [cytosol] + Na+ [cytosol] + ornithine [extracellular]
   Genes: SLC7A6
   Evidence: PMID 14770309, 14770310

1135. MAR05781
   isoleucine [cytosol] + Na+ [extracellular] + valine [extracellular] → isoleucine [extracellular] + Na+ [cytosol] + valine [cytosol]
   Genes: SLC7A6
   Evidence: PMID 14770309, 14770310

1136. MAR09594
   chloride [extracellular] + isoleucine [extracellular] + 2 Na+ [extracellular] → chloride [cytosol] + isoleucine [cytosol] + 2 Na+ [cytosol]
   Genes: SLC6A9 or SLC6A14 Closed in the default model.

1137. MAR05796
   isoleucine [cytosol] + Na+ [extracellular] + threonine [extracellular] → isoleucine [extracellular] + Na+ [cytosol] + threonine [cytosol]
   Genes: SLC7A6
   Evidence: PMID 14770309, 14770310

1138. Iso-Leucine Transport by B0At3
   chloride [extracellular] + isoleucine [extracellular] + Na+ [extracellular] → chloride [cytosol] + isoleucine [cytosol] + Na+ [cytosol]
   Genes: CLTRN and SLC6A18 Closed in the default model.

1139. MAR05922
   isoleucine [cytosol] + lysine [extracellular] → isoleucine [extracellular] + lysine [cytosol]
   Genes: SLC7A9 and SLC7A6 and SLC3A1
   Evidence: PMID 14770309, 14770310

1140. MAR05877
   lysine [cytosol] + Na+ [extracellular] + proline [extracellular] → lysine [extracellular] + Na+ [cytosol] + proline [cytosol]
   Genes: SLC7A6
   Evidence: PMID 14770309, 14770310

1141. MAR05912
   lysine [extracellular] + tryptophan [cytosol] → lysine [cytosol] + tryptophan [extracellular]
   Genes: SLC7A9 and SLC7A6 and SLC3A1
   Evidence: PMID 14770309, 14770310

1142. MAR05887
   lysine [cytosol] + Na+ [extracellular] + valine [extracellular] → lysine [extracellular] + Na+ [cytosol] + valine [cytosol]
   Genes: SLC7A6
   Evidence: PMID 14770309, 14770310

1143. MAR05913
   lysine [extracellular] + phenylalanine [cytosol] → lysine [cytosol] + phenylalanine [extracellular]
   Genes: SLC7A9 and SLC7A6 and SLC3A1
   Evidence: PMID 14770309, 14770310

1144. MAR05892
   lysine [cytosol] + Na+ [extracellular] + threonine [extracellular] → lysine [extracellular] + Na+ [cytosol] + threonine [cytosol]
   Genes: SLC7A6
   Evidence: PMID 14770309, 14770310

1145. MAR05914
   lysine [extracellular] + tyrosine [cytosol] → lysine [cytosol] + tyrosine [extracellular]
   Genes: SLC7A9 and SLC7A6 and SLC3A1
   Evidence: PMID 14770309, 14770310

1146. MAR06302
   lysine [cytosol] + ornithine [mitochondria] + H+ [inner mitochondria] → H+ [mitochondria] + lysine [mitochondria] + ornithine [cytosol]
   Genes: SLC25A15 or SLC25A2
   Evidence: PMID 14598172 Closed in the default model.

1147. MAR06301
   lysine [mitochondria] + ornithine [cytosol] + H+ [inner mitochondria] → H+ [mitochondria] + lysine [cytosol] + ornithine [mitochondria]
   Genes: SLC25A15 or SLC25A2
   Evidence: PMID 14598172 Closed in the default model.

1148. MAR08016
   lysine [cytosol] → lysine [peroxisome]

1149. MAR08918
   lysine [cytosol] → lysine [nucleus] Closed in the default model.

1150. Mitochondrial Carrier (Mc) Tcdb:2.A.29.19.1
   citrulline [cytosol] + ornithine [mitochondria] → citrulline [mitochondria] + ornithine [cytosol]
   Genes: SLC25A2
   Evidence: PMID 14770309, 14770310 Closed in the default model.

Subsystem: Transport reactions